Pathway: Bacterial chemotaxis - Xanthomonas oryzae pv. oryzae MAFF 311018
KEGG pathway xom02030
Organism: Xanthomonas oryzae pv. oryzae MAFF 311018 (Prokaryotes > Bacteria > other Gammaproteobacteria > Xanthomonas)
The steps and any description are KEGG's general ones. This genome's genes are matched to them by orthology.
Class: Cellular Processes > Cell motility

## Interactions and regulation (reference wiring, genes placed by orthology)
Key: -> activation, -| inhibition, => induced expression, =| repressed expression, --- binding, -+- dissociation, ..> indirect effect, -/- lost interaction, ... state change.
XOO1371 [cheA]/XOO2483 [cheA]/XOO2693 [cheA] -> XOO2481 [cheY]/XOO2692 [cheY]; XOO2714 [cheB]/XOO1366 [cheB]/XOO0593 [cheBR]; XOO2427 [cheV] (phosphorylation)
XOO2714 [cheB]/XOO1366 [cheB]/XOO0593 [cheBR] -> XOO2073 [mcp] group (XOO2073 [mcp], XOO2417 [mcp], XOO1370 [mcp], XOO2711 [mcp], XOO2701 [mcp], XOO2698 [mcp], XOO2700 [mcp], XOO2704 [mcp], XOO2703 [mcp], XOO2702 [mcp]) (demethylation, inhibition)
XOO2073 [mcp] group -> the complex of XOO1369 [cheW]/XOO2690 [cheW]/XOO2706 [cheW] + XOO1371 [cheA]/XOO2483 [cheA]/XOO2693 [cheA]
XOO2481 [cheY]/XOO2692 [cheY] ..> the complex of XOO2468 [fliN] + XOO2467 [fliM] + XOO2461 [fliG]
the complex of XOO2468 [fliN] + XOO2467 [fliM] + XOO2461 [fliG] ..> the complex of XOO0625 [motA]/XOO2687 [motA] + XOO0624 [motB]/XOO2688 [motB]
XOO2713 [cheD] -> XOO2073 [mcp] group
XOO1367 [cheR]/XOO2712 [cheR]/XOO0593 [cheBR] -> XOO2073 [mcp] group (methylation, inhibition)
XOO2482 [cheZ] -| XOO2481 [cheY]/XOO2692 [cheY] (dephosphorylation)
XOO2468 [fliN] -| XOO2481 [cheY]/XOO2692 [cheY] (dephosphorylation)

## Genes
XOO2073: methyl-accepting chemotaxis protein [K03406]
XOO2417: chemotaxis protein [K03406]
XOO1370: chemotaxis protein [K03406]
XOO2711: chemotaxis protein [K03406]
XOO2701: chemotaxis protein [K03406]
XOO2698: chemotaxis protein [K03406]
XOO2700: chemotaxis protein [K03406]
XOO2704: chemotaxis protein [K03406]
XOO2703: chemotaxis protein [K03406]
XOO2702: chemotaxis protein [K03406]
XOO1371: chemotaxis histidine protein kinase [K03407; EC 2.7.13.3]
XOO2483: chemotaxis related protein [K03407; EC 2.7.13.3]
XOO2693: chemotaxis protein [K03407; EC 2.7.13.3]
XOO1369: chemotaxis protein [K03408]
XOO2690: chemotaxis protein [K03408]
XOO2706: chemotaxis protein [K03408]
XOO2481: chemotaxis protein [K03413]
XOO2692: chemotaxis response regulator [K03413]
XOO2482: chemotaxis related protein [K03414]
XOO2714: glutamate methylesterase [K03412; EC 3.1.1.61, 3.5.1.44]
XOO1366: protein-glutamate methylesterase [K03412; EC 3.1.1.61, 3.5.1.44]
XOO0593: putative methyltransferase [K13924; EC 2.1.1.80, 3.1.1.61]
XOO2427: chemotaxis protein [K03415]
XOO2713: chemotaxis protein [K03411; EC 3.5.1.44]
XOO1367: response regulator for chemotaxis [K00575; EC 2.1.1.80]
XOO2712: chemotaxis protein methyltransferase [K00575; EC 2.1.1.80]
XOO2461: flagellar protein [K02410]
XOO2467: flagellar protein [K02416]
XOO2468: flagellar protein [K02417]
XOO0625: chemotaxis protein [K02556]
XOO2687: MotA protein [K02556]
XOO0624: chemotaxis MotB protein [K02557]
XOO2688: MotB protein [K02557]
